Taibaiella (asaldivar93/cobra): Reactions with no subsystem (part 4 of 6)
Organism: an organism or community that the file does not name
1169 reactions and 2644 genes.

560. _RXN1G_4142_Tala
   a cis-keto-C60-meroacyl-[acp] + ATP + H2O ⇌ CPD1G-360 + Diphosphate + Acyl carrier protein  (cytosol)
   Genes: G185E-8097

561. _RXN1G_4141_Tala
   a trans-methoxy-C60-meroacyl-[acp] + ATP + H2O ⇌ CPD1G-252 + Diphosphate + Acyl carrier protein  (cytosol)
   Genes: G185E-8097

562. _RXN1G_4140_Tala
   a cis-methoxy-C59-meroacyl-[acp] + ATP + H2O ⇌ CPD1G-204 + Diphosphate + Acyl carrier protein  (cytosol)
   Genes: G185E-8097

563. _RXN1G_3993_Tala
   a C52-alpha-meroacyl-[acp] + ATP + H2O ⇌ CPD1G-124 + Diphosphate + Acyl carrier protein  (cytosol)
   Genes: G185E-8097

564. _RXN1G_582_Tala
   a cis,cis-delta19-37-C56:2-[acp] + Malonyl-[acyl-carrier protein] + PROTON cy ⇌ a cis,cis-delta21,39-3-oxo-C58:2-[acp] + Acyl carrier protein + CO2  (cytosol)
   Genes: G185E-6462

565. _RXN1G_374_Tala
   a cis,cis-delta17,35-C54:2-[acp] + Malonyl-[acyl-carrier protein] + PROTON cy ⇌ a cis,cis-delta19,37-3-oxo-C56:2-[acp] + Acyl carrier protein + CO2  (cytosol)
   Genes: G185E-6462

566. _RXN1G_1212_Tala
   a cis,cis-delta13,31-C50:2-[acp] + Malonyl-[acyl-carrier protein] + PROTON cy ⇌ a cis,cis-delta15,33-3-oxo-C52:2-[acp] + Acyl carrier protein + CO2  (cytosol)
   Genes: G185E-6462

567. _RXN1G_1015_Tala
   a cis,cis-delta11,29-C48:2-[acp] + Malonyl-[acyl-carrier protein] + PROTON cy ⇌ a cis,cis-delta13,31-3-oxo-C50:2-[acp] + Acyl carrier protein + CO2  (cytosol)
   Genes: G185E-6462

568. _RXN1G_818_Tala
   a cis,cis-delta9,27-C46:2-[acp] + Malonyl-[acyl-carrier protein] + PROTON cy ⇌ a cis,cis-delta11,29-3-oxo-C48:2-[acp] + Acyl carrier protein + CO2  (cytosol)
   Genes: G185E-6462

569. _RXN1G_557_Tala
   a cis,cis-delta7,25-C44:2-[acp] + Malonyl-[acyl-carrier protein] + PROTON cy ⇌ a cis,cis-delta9,27-3-oxo-C46:2-[acp] + Acyl carrier protein + CO2  (cytosol)
   Genes: G185E-6462

570. _RXN1G_334_Tala
   a cis,cis-delta5,23-C42:2-[acp] + Malonyl-[acyl-carrier protein] + PROTON cy ⇌ a cis,cis-delta7,25-3-oxo-C44:2-[acp] + Acyl carrier protein + CO2  (cytosol)
   Genes: G185E-6462

571. _RXN1G_79_Tala
   a cis,cis-delta3,21-C40:2-[acp] + Malonyl-[acyl-carrier protein] + PROTON cy ⇌ a cis,cis-delta5,23-3-oxo-C42:2-[acp] + Acyl carrier protein + CO2  (cytosol)
   Genes: G185E-6462

572. _RXN1G_883_Tala
   a cis,cis-delta17,29-C48:2-[acp] + Malonyl-[acyl-carrier protein] + PROTON cy ⇌ a cis,cis-delta19,31-3-oxo-C50:2-[acp] + Acyl carrier protein + CO2  (cytosol)
   Genes: G185E-6462

573. _RXN1G_660_Tala
   a cis,cis-delta15,27-C46:2-[acp] + Malonyl-[acyl-carrier protein] + PROTON cy ⇌ a cis,cis-delta17,29-3-oxo-C48:2-[acp] + Acyl carrier protein + CO2  (cytosol)
   Genes: G185E-6462

574. _RXN1G_424_Tala
   a cis,cis-delta13,25-C44:2-[acp] + Malonyl-[acyl-carrier protein] + PROTON cy ⇌ a cis,cis-delta15,27-3-oxo-C46:2-[acp] + Acyl carrier protein + CO2  (cytosol)
   Genes: G185E-6462

575. _RXN1G_32_Tala
   a cis,cis-delta11,23-C42:2-[acp] + Malonyl-[acyl-carrier protein] + PROTON cy ⇌ a cis,cis-delta13,25-3-oxo-C44:2-[acp] + Acyl carrier protein + CO2  (cytosol)
   Genes: G185E-6462

576. _RXN1G_580_Tala
   a cis,cis-delta9,21-C40:2-[acp] + Malonyl-[acyl-carrier protein] + PROTON cy ⇌ a cis,cis-delta11,23-3-oxo-C42:2-[acp] + Acyl carrier protein + CO2  (cytosol)
   Genes: G185E-6462

577. _RXN1G_172_Tala
   a cis,cis-delta7,19-C38:2-[acp] + Malonyl-[acyl-carrier protein] + PROTON cy ⇌ a cis,cis-delta9,21-3-oxo-C40:2-[acp] + Acyl carrier protein + CO2  (cytosol)
   Genes: G185E-6462

578. _RXN1G_89_Tala
   a cis,cis-delta5,17-C36:2-[acp] + Malonyl-[acyl-carrier protein] + PROTON cy ⇌ a cis,cis-delta7,19-3-oxo-C38:2-[acp] + Acyl carrier protein + CO2  (cytosol)
   Genes: G185E-6462

579. _RXN1G_202_Tala
   a cis,cis-delta3,15-C34:2-[acp] + Malonyl-[acyl-carrier protein] + PROTON cy ⇌ a cis,cis-delta5,17-3-oxo-C36:2-[acp] + Acyl carrier protein + CO2  (cytosol)
   Genes: G185E-6462

580. _RXN1G_132_Tala
   a cis-delta19-C38:1-[acp] + Malonyl-[acyl-carrier protein] + PROTON cy ⇌ a cis-delta21-3-oxo-C40:1-[acp] + Acyl carrier protein + CO2  (cytosol)
   Genes: G185E-6461

581. _RXN1G_1003_Tala
   a cis-delta17-C36:1-[acp] + Malonyl-[acyl-carrier protein] + PROTON cy ⇌ a cis-delta19-3-oxo-C38:1-[acp] + Acyl carrier protein + CO2  (cytosol)
   Genes: G185E-6461

582. _RXN1G_840_Tala
   a cis-delta15-C34:1-[acp] + Malonyl-[acyl-carrier protein] + PROTON cy ⇌ a cis-delta17-3-oxo-C36:1-[acp] + Acyl carrier protein + CO2  (cytosol)
   Genes: G185E-6461

583. _RXN1G_324_Tala
   a cis-delta13-C32:1-[acp] + Malonyl-[acyl-carrier protein] + PROTON cy ⇌ a cis-delta15-3-oxo-C34:1-[acp] + Acyl carrier protein + CO2  (cytosol)
   Genes: G185E-6461

584. _RXN1G_236_Tala
   a cis-delta11-C30:1-[acp] + Malonyl-[acyl-carrier protein] + PROTON cy ⇌ a cis-delta13-3-oxo-C32:1-[acp] + Acyl carrier protein + CO2  (cytosol)
   Genes: G185E-6461

585. _RXN1G_138_Tala
   a cis-delta9-C28:1-[acp] + Malonyl-[acyl-carrier protein] + PROTON cy ⇌ a cis-delta11-3-oxo-C30:1-[acp] + Acyl carrier protein + CO2  (cytosol)
   Genes: G185E-6461

586. _RXN1G_218_Tala
   a cis-delta7-C26:1-[acp] + Malonyl-[acyl-carrier protein] + PROTON cy ⇌ a cis-delta9-3-oxo-C28:1-[acp] + Acyl carrier protein + CO2  (cytosol)
   Genes: G185E-6461

587. _RXN1G_306_Tala
   a cis-delta5-C24:1-[acp] + Malonyl-[acyl-carrier protein] + PROTON cy ⇌ a cis-delta7-3-oxo-C26:1-[acp] + Acyl carrier protein + CO2  (cytosol)
   Genes: G185E-6461

588. _RXN1G_536_Tala
   Cerotoyl-ACPs + CoA ⇌ 3'-phosphoadenosine 5'-{3-[(3R)-3-hydroxy-2,2-dimethyl-4-oxo-4-{[3-({2-[(hexacosanoyl)sulfanyl]ethyl}amino)-3-oxopropyl]amino}butyl] dihydrogen diphosphate} + Acyl carrier protein  (cytosol)
   Genes: G185E-6762

589. _MALONYL_COA_ACP_TRANSACYL_RXN_Tala
   Malonyl-CoA + Acyl carrier protein ⇌ CoA + Malonyl-[acyl-carrier protein]  (cytosol)
   Genes: G-8321 or G185E-6458 or YOR221C or HS02028 or G-58735 or EG11317

590. _RXN1G_94_Tala
   a cis,cis-delta15,33-C52:2-[acp] + Malonyl-[acyl-carrier protein] + PROTON cy → a cis,cis-delta17,35-3-oxo-C54:2-[acp] + Acyl carrier protein + CO2  (cytosol)
   Genes: G185E-6462

591. _RXN_9523_Tala
   Hexanoyl-ACP (n-C6:0ACP) + Malonyl-[acyl-carrier protein] + PROTON cy ⇌ 3-Oxooctanoyl-[acyl-carrier protein] + CO2 + Acyl carrier protein  (cytosol)
   Genes: AT5G46290 or G185E-6762 or EG10274

592. _RXN_9524_Tala
   3-Oxooctanoyl-[acyl-carrier protein] + NADPH + PROTON cy ⇌ (R)-3-Hydroxyoctanoyl-[acyl-carrier protein] + NADP+  (cytosol)
   Genes: AT1G24360 or G185E-6762 or HS03575 or HS07256

593. _4_2_1_59_RXN_Tala
   (R)-3-Hydroxyoctanoyl-[acyl-carrier protein] ⇌ Trans-Oct-2-enoyl-[acyl-carrier protein] + H2O  (cytosol)
   Genes: G185E-6762 or G66-33210 or EG11284

594. _RXN_9659_Tala
   Trans-Oct-2-enoyl-[acyl-carrier protein] + NADH + PROTON cy ⇌ Octanoyl-ACP (n-C8:0ACP) + NAD+  (cytosol)
   Genes: G-10792 or G185E-6762 or EG11528

595. _RXN_9531_Tala
   Decanoyl-ACP (n-C10:0ACP) + Malonyl-[acyl-carrier protein] + PROTON cy ⇌ 3-Oxododecanoyl-[acyl-carrier protein] + CO2 + Acyl carrier protein  (cytosol)
   Genes: AT5G46290 or G185E-6762 or EG10274

596. _RXN_9532_Tala
   3-Oxododecanoyl-[acyl-carrier protein] + NADPH + PROTON cy ⇌ (R)-3-Hydroxydodecanoyl-[acyl-carrier protein] + NADP+  (cytosol)
   Genes: AT1G24360 or G185E-6762 or HS03575 or HS07256

597. _RXN_9533_Tala
   (R)-3-Hydroxydodecanoyl-[acyl-carrier protein] ⇌ Trans-Dodec-2-enoyl-[acyl-carrier protein] + H2O  (cytosol)
   Genes: G185E-6762 or G-44009 or G66-33210 or EG11284

598. _RXN_16614_Tala
   Trans-Dodec-2-enoyl-[acyl-carrier protein] ⇌ 3Z-dodec-3-enoyl-ACPs  (cytosol)
   Genes: G-44009

599. _RXN_9661_Tala
   Trans-Dodec-2-enoyl-[acyl-carrier protein] + NADH + PROTON cy ⇌ Dodecanoyl-ACP (n-C12:0ACP) + NAD+  (cytosol)
   Genes: G-10792 or G185E-6762 or EG11528

600. _RXN_9535_Tala
   Dodecanoyl-ACP (n-C12:0ACP) + Malonyl-[acyl-carrier protein] + PROTON cy ⇌ 3-Oxotetradecanoyl-[acyl-carrier protein] + CO2 + Acyl carrier protein  (cytosol)
   Genes: AT5G46290 or G185E-6762 or EG10274

601. _RXN_9536_Tala
   3-Oxotetradecanoyl-[acyl-carrier protein] + NADPH + PROTON cy ⇌ (R)-3-Hydroxytetradecanoyl-[acyl-carrier protein] + NADP+  (cytosol)
   Genes: AT1G24360 or G185E-6762 or HS03575 or HS07256

602. _RXN_9537_Tala
   (R)-3-Hydroxytetradecanoyl-[acyl-carrier protein] ⇌ Trans-Tetradec-2-enoyl-[acyl-carrier protein] + H2O  (cytosol)
   Genes: G185E-6762 or G66-33210 or EG11284

603. _RXN_9662_Tala
   Trans-Tetradec-2-enoyl-[acyl-carrier protein] + NADH + PROTON cy ⇌ Myristoyl-[acyl-carrier protein] + NAD+  (cytosol)
   Genes: G-10792 or G185E-6762 or EG11528

604. _RXN_9539_Tala
   Myristoyl-[acyl-carrier protein] + Malonyl-[acyl-carrier protein] + PROTON cy ⇌ 3-Oxohexadecanoyl-[acyl-carrier protein] + CO2 + Acyl carrier protein  (cytosol)
   Genes: AT5G46290 or G185E-6762 or EG10274

605. _RXN_9540_Tala
   3-Oxohexadecanoyl-[acyl-carrier protein] + NADPH + PROTON cy ⇌ R-3-Hydroxypalmitoyl-ACPs + NADP+  (cytosol)
   Genes: AT1G24360 or G185E-6762

606. _4_2_1_61_RXN_Tala
   R-3-Hydroxypalmitoyl-ACPs ⇌ H2O + Trans-Hexadec-2-enoyl-[acyl-carrier protein]  (cytosol)
   Genes: G185E-6762 or EG11284

607. _RXN_9663_Tala
   Trans-Hexadec-2-enoyl-[acyl-carrier protein] + NADH + PROTON cy ⇌ Palmitoyl-ACP (n-C16:0ACP) + NAD+  (cytosol)
   Genes: G-10792 or G185E-6762 or EG11528

608. _RXN_9549_Tala
   Palmitoyl-ACP (n-C16:0ACP) + H2O ⇌ Hexadecanoate (n-C16:0) + Acyl carrier protein + PROTON cy  (cytosol)

609. _RXN_9516_Tala
   Butyryl-ACP (n-C4:0ACP) + Malonyl-[acyl-carrier protein] + PROTON cy ⇌ 3-Oxohexanoyl-[acyl-carrier protein] + CO2 + Acyl carrier protein  (cytosol)
   Genes: AT5G46290 or G185E-6762 or EG10274

610. _RXN_9518_Tala
   3-Oxohexanoyl-[acyl-carrier protein] + NADPH + PROTON cy ⇌ (R)-3-Hydroxyhexanoyl-[acyl-carrier protein] + NADP+  (cytosol)
   Genes: AT1G24360 or G185E-6762 or HS03575 or HS07256

611. _RXN_9520_Tala
   (R)-3-Hydroxyhexanoyl-[acyl-carrier protein] ⇌ Trans-Hex-2-enoyl-[acyl-carrier protein] + H2O  (cytosol)
   Genes: G185E-6762 or G66-33210 or EG11284

612. _RXN_9658_Tala
   Trans-Hex-2-enoyl-[acyl-carrier protein] + NADH + PROTON cy ⇌ Hexanoyl-ACP (n-C6:0ACP) + NAD+  (cytosol)
   Genes: G-10792 or G185E-6762 or EG11528

613. _RXN_9623_Tala
   Hexadecanoate (n-C16:0) + CoA + ATP ⇌ Palmitoyl-CoA (n-C16:0CoA) + Diphosphate + AMP  (cytosol)
   Genes: HS07766 or HS06695

614. _ACYL_COA_DEHYDROGENASE_NADP__RXN_Tala
   Palmitoyl-CoA (n-C16:0CoA) → Acyl-CoA  (cytosol)

615. _RXN0_4342_Tala
   PROTON cy + 1-O-phosphonato-D-glycero-beta-D-manno-heptopyranose + ATP ⇌ ADP-D-glycero-D-manno-heptose + Diphosphate  (cytosol)
   Genes: G7590

616. _51320_RXN_Tala
   ADP-D-glycero-D-manno-heptose ⇌ ADP-L-glycero-D-manno-heptose  (cytosol)
   Genes: EG10838

617. _RXN0_4341_Tala
   D-Glycero-D-manno-heptose 7-phosphate + ATP ⇌ PROTON cy + (5R)-5-[(1R)-1-hydroxy-2-(phosphonooxy)ethyl]-1-O-phosphono-beta-D-lyxopyranose + ADP  (cytosol)
   Genes: G7590

618. _RXN0_4361_Tala
   (5R)-5-[(1R)-1-hydroxy-2-(phosphonooxy)ethyl]-1-O-phosphono-beta-D-lyxopyranose + H2O → 1-O-phosphonato-D-glycero-beta-D-manno-heptopyranose + Phosphate  (cytosol)
   Genes: EG11736

619. _RXN0_2361_Tala
   NQBRVZNDBBMBLJ-MQTLHLSBSA-K + (2S,6R)-2-azaniumyl-6-{[(4R)-4-{[(2S)-2-azaniumylpropanoyl]amino}-4-carboxylatobutanoyl]amino}heptanedioate + ATP ⇌ PROTON cy + UDP-N-acetylmuramoyl-L-alanyl-D-gamma-glutamyl-meso-2,6-diaminopimelate + ADP + Phosphate  (cytosol)
   Genes: G-55109 or EG12440

620. _NAG1P_URIDYLTRANS_RXN_Tala
   UTP + 1-(N-acetyl-alpha-D-glucosamine) phosphate + PROTON cy ⇌ UDP-N-acetyl-D-glucosamine + Diphosphate  (cytosol)
   Genes: YDL103C or G-10033 or G-14920 or AT2G35020 or G-58749 or EG11198

621. _UDPGLCNACEPIM_RXN_Tala
   UDP-N-acetyl-D-glucosamine ⇌ LFTYTUAZOPRMMI-ZYQOOJPVSA-L  (cytosol)
   Genes: BSU35660 or G-44666 or G-44682 or EG11451

622. _UDPMANNACADEHYDROG_RXN_Tala
   2 NAD+ + LFTYTUAZOPRMMI-ZYQOOJPVSA-L + H2O ⇌ 2 NADH + 3 PROTON cy + DZOGQXKQLXAPND-XHUKORKBSA-K  (cytosol)
   Genes: EG11452

623. _231157_RXN_Tala
   Acetyl-CoA + D-Glucosamine 1-phosphate ⇌ 1-(N-acetyl-alpha-D-glucosamine) phosphate + CoA + PROTON cy  (cytosol)
   Genes: G-58749 or EG11198

624. _RXN0_4621_Tala
   (2R)-2-{[(1R,2S,3R,4R,5R)-4-(acetylamino)-2-hydroxy-6,8-dioxabicyclo[3.2.1]oct-3-yl]oxy}propanoic acid + ATP + H2O ⇌ PROTON cy + N-acetylmuramate 6-phosphate + ADP  (cytosol)
   Genes: G-55107 or G6880

625. _RXN0_4641_Tala
   N-acetylmuramate 6-phosphate + H2O → N-Acetyl-D-glucosamine 6-phosphate + D-Lactate  (cytosol)
   Genes: G7263

626. _NAG6PDEACET_RXN_Tala
   N-Acetyl-D-glucosamine 6-phosphate + H2O → D-Glucosamine 6-phosphate + Acetate  (cytosol)
   Genes: G-9982 or G-14699 or EG10632

627. _RXN0_2042_Tala
   Phenylacetyl-CoA + O2 + NADPH + PROTON cy ⇌ 2-(1,2-epoxy-1,2-dihydrophenyl)acetyl-CoA + NADP+ + H2O  (cytosol)
   Genes: G-12258 or G-12259 or G-12260 or G-12261 or G6710 or G6711 or G6709 or G6713

628. _RXN0_6510_Tala
   2-(1,2-epoxy-1,2-dihydrophenyl)acetyl-CoA ⇌ 2-oxepin-2(3H)-ylideneacetyl-CoA  (cytosol)
   Genes: G-12262

629. _RXN0_2142_Tala
   a (5Z)-3-oxo-dodec-5-enoyl-[acp] + NADPH + PROTON cy ⇌ a (3R)-hydroxy cis delta5-dodecenoyl-[acp] + NADP+  (cytosol)
   Genes: EG11318

630. _RXN0_2144_Tala
   a (3R)-hydroxy cis delta5-dodecenoyl-[acp] ⇌ H2O + Trans-D3-cis-D5-dodecenoyl-ACPs  (cytosol)
   Genes: EG11284

631. _RXN0_2145_Tala
   Trans-D3-cis-D5-dodecenoyl-ACPs + NADH + PROTON cy ⇌ NAD+ + Cis-dodec-5-enoyl-[acyl-carrier protein] (n-C12:1)  (cytosol)
   Genes: EG11528

632. _FERREDOXIN__NITRITE_REDUCTASE_RXN_Tala
   Nitrite + 8 PROTON cy + 6 Reduced ferredoxin → Ammonia + 6 Oxidized ferredoxin + 2 H2O  (cytosol)
   Genes: SYNPCC7942_1240

633. _1772_RXN_Tala
   Nitrate + 2 PROTON cy + 2 Reduced ferredoxin → Nitrite + 2 Oxidized ferredoxin + H2O  (cytosol)
   Genes: G-10230 or G-10231

634. _RXN_10062_Tala
   Trans-D2-hexacos-2-enoyl-ACPs + NADH + PROTON cy ⇌ Cerotoyl-ACPs + NAD+  (cytosol)
   Genes: G185E-6762

635. _RXN_10060_Tala
   3-oxo-cerotoyl-ACPs + NADPH + PROTON cy ⇌ R-3-hydroxycerotoyl-ACPs + NADP+  (cytosol)
   Genes: G185E-6762

636. _RXN_10061_Tala
   R-3-hydroxycerotoyl-ACPs ⇌ Trans-D2-hexacos-2-enoyl-ACPs + H2O  (cytosol)
   Genes: G185E-6762

637. _RXN_10059_Tala
   Lignoceroyl-ACPs + Malonyl-CoA + PROTON cy ⇌ 3-oxo-cerotoyl-ACPs + CoA + CO2  (cytosol)
   Genes: G185E-6762

638. _RXN1G_4355_Tala
   ATP + 3'-phosphoadenosine 5'-{3-[(3R)-3-hydroxy-2,2-dimethyl-4-oxo-4-{[3-({2-[(hexacosanoyl)sulfanyl]ethyl}amino)-3-oxopropyl]amino}butyl] dihydrogen diphosphate} + Bicarbonate ⇌ 2-carboxyhexacosanoyl-CoA + ADP + Phosphate + PROTON cy  (cytosol)
   Genes: G185E-8095 or G185E-7554

639. _RXN1G_296_Tala
   CPD1G-360 + 2-carboxyhexacosanoyl-CoA + PKS13 ⇌ 3-oxo-C86-cis-keto-mycolate-pks13 + CO2 + CoA + AMP  (cytosol)

640. _RXN1G_295_Tala
   CPD1G-252 + 2-carboxyhexacosanoyl-CoA + PKS13 ⇌ 3-oxo-C86-trans-methoxy-mycolate-pks13 + CO2 + CoA + AMP  (cytosol)

641. _RXN1G_297_Tala
   CPD1G-408 + 2-carboxyhexacosanoyl-CoA + PKS13 ⇌ 3-oxo-C87-trans-keto-mycolate-pks13 + CO2 + CoA + AMP  (cytosol)

642. _RXN1G_98_Tala
   CPD1G-204 + 2-carboxyhexacosanoyl-CoA + PKS13 ⇌ 3-oxo-C85-cis-methoxy-mycolate-pks13 + CoA + AMP + CO2  (cytosol)

643. _RXN1G_181_Tala
   CPD1G-124 + 2-carboxyhexacosanoyl-CoA + PKS13 ⇌ 3-oxo-C78-alpha-mycolate-pks13 + AMP + CoA + CO2  (cytosol)

644. _RXN1G_679_Tala
   a trans-delta2-cis,cis-delta21,39-C58:3-[acp] + NADH + PROTON cy ⇌ a cis,cis-delta21,39-C58:2-[acp] + NAD+  (cytosol)
   Genes: G185E-5668

645. _RXN1G_617_Tala
   a cis,cis-delta21,39-3-oxo-C58:2-[acp] + NADPH + PROTON cy ⇌ a cis,cis-delta-21,39-3-hydroxy-C58:2-[acyl-carrier-protein] + NADP+  (cytosol)
   Genes: G185E-5667

646. _RXN1G_648_Tala
   a cis,cis-delta-21,39-3-hydroxy-C58:2-[acyl-carrier-protein] ⇌ a trans-delta2-cis,cis-delta21,39-C58:3-[acp] + H2O  (cytosol)
   Genes: G185E-4779 or G185E-4778

647. _RXN1G_471_Tala
   a trans-delta2-cis,cis-delta19,37-C56:3-[acp] + NADH + PROTON cy ⇌ a cis,cis-delta19-37-C56:2-[acp] + NAD+  (cytosol)
   Genes: G185E-5668

648. _RXN1G_409_Tala
   a cis,cis-delta19,37-3-oxo-C56:2-[acp] + NADPH + PROTON cy ⇌ a cis,cis-delta 19,37-3-hydroxy-C56:2-[acyl-carrier-protein] + NADP+  (cytosol)
   Genes: G185E-5667

649. _RXN1G_440_Tala
   a cis,cis-delta 19,37-3-hydroxy-C56:2-[acyl-carrier-protein] ⇌ a trans-delta2-cis,cis-delta19,37-C56:3-[acp] + H2O  (cytosol)
   Genes: G185E-4779 or G185E-4778

650. _RXN1G_276_Tala
   a trans-delta2-cis,cis-delta17,35-C54:3-[acp] + NADH + PROTON cy ⇌ a cis,cis-delta17,35-C54:2-[acp] + NAD+  (cytosol)
   Genes: G185E-5668

651. _RXN1G_184_Tala
   a cis,cis-delta17,35-3-oxo-C54:2-[acp] + NADPH + PROTON cy ⇌ a cis,cis-delta 17,35-3-hydroxy-C54:2-[acyl-carrier-protein] + NADP+  (cytosol)
   Genes: G185E-5667

652. _RXN1G_220_Tala
   a cis,cis-delta 17,35-3-hydroxy-C54:2-[acyl-carrier-protein] ⇌ a trans-delta2-cis,cis-delta17,35-C54:3-[acp] + H2O  (cytosol)
   Genes: G185E-4779 or G185E-4778

653. _RXN1G_1325_Tala
   a trans-delta2-cis,cis-delta15,33-C52:3-[acp] + NADH + PROTON cy ⇌ a cis,cis-delta15,33-C52:2-[acp] + NAD+  (cytosol)
   Genes: G185E-5668

654. _RXN1G_1247_Tala
   a cis,cis-delta15,33-3-oxo-C52:2-[acp] + NADPH + PROTON cy ⇌ a cis,cis-delta 15,33-3-hydroxy-C52:2-[acyl-carrier-protein] + NADP+  (cytosol)
   Genes: G185E-5667

655. _RXN1G_1278_Tala
   a cis,cis-delta 15,33-3-hydroxy-C52:2-[acyl-carrier-protein] ⇌ a trans-delta2-cis,cis-delta15,33-C52:3-[acp] + H2O  (cytosol)
   Genes: G185E-4779 or G185E-4778

656. _RXN1G_1117_Tala
   a trans-delta2-cis,cis-delta13,31-C50:3-[acp] + NADH + PROTON cy ⇌ a cis,cis-delta13,31-C50:2-[acp] + NAD+  (cytosol)
   Genes: G185E-5668

657. _RXN1G_1050_Tala
   a cis,cis-delta13,31-3-oxo-C50:2-[acp] + NADPH + PROTON cy ⇌ a cis,cis-delta 13,31-3-hydroxy C50:2-[acyl-carrier-protein] + NADP+  (cytosol)
   Genes: G185E-5667

658. _RXN1G_1081_Tala
   a cis,cis-delta 13,31-3-hydroxy C50:2-[acyl-carrier-protein] ⇌ a trans-delta2-cis,cis-delta13,31-C50:3-[acp] + H2O  (cytosol)
   Genes: G185E-4779 or G185E-4778

659. _RXN1G_915_Tala
   a trans-delta2-cis,cis-delta11,29-C48:3-[acp] + NADH + PROTON cy ⇌ a cis,cis-delta11,29-C48:2-[acp] + NAD+  (cytosol)
   Genes: G185E-5668

660. _RXN1G_853_Tala
   a cis,cis-delta11,29-3-oxo-C48:2-[acp] + NADPH + PROTON cy ⇌ a cis,cis-delta 11,29-3-hydroxy C48:2-[acyl-carrier-protein] + NADP+  (cytosol)
   Genes: G185E-5667

661. _RXN1G_884_Tala
   a cis,cis-delta 11,29-3-hydroxy C48:2-[acyl-carrier-protein] ⇌ a trans-delta2-cis,cis-delta11,29-C48:3-[acp] + H2O  (cytosol)
   Genes: G185E-4779 or G185E-4778

662. _RXN1G_686_Tala
   a trans-delta2-cis,cis-delta9,27-C46:3-[acp] + NADH + PROTON cy ⇌ a cis,cis-delta9,27-C46:2-[acp] + NAD+  (cytosol)
   Genes: G185E-5668

663. _RXN1G_613_Tala
   a cis,cis-delta9,27-3-oxo-C46:2-[acp] + NADPH + PROTON cy ⇌ a cis,cis-delta9,27-3-hydroxyC46:2-[acp] + NADP+  (cytosol)
   Genes: G185E-5667

664. _RXN1G_645_Tala
   a cis,cis-delta9,27-3-hydroxyC46:2-[acp] ⇌ a trans-delta2-cis,cis-delta9,27-C46:3-[acp] + H2O  (cytosol)
   Genes: G185E-4779 or G185E-4778

665. _RXN1G_468_Tala
   a trans-delta2-cis,cis-delta7,25-C44:3-[acp] + NADH + PROTON cy ⇌ a cis,cis-delta7,25-C44:2-[acp] + NAD+  (cytosol)
   Genes: G185E-5668

666. _RXN1G_384_Tala
   a cis,cis-delta7,25-3-oxo-C44:2-[acp] + NADPH + PROTON cy ⇌ a cis,cis-delta7,25-3-hydroxyC44:2-[acp] + NADP+  (cytosol)
   Genes: G185E-5667

667. _RXN1G_425_Tala
   a cis,cis-delta7,25-3-hydroxyC44:2-[acp] ⇌ a trans-delta2-cis,cis-delta7,25-C44:3-[acp] + H2O  (cytosol)
   Genes: G185E-4778 or G185E-4777

668. _RXN1G_248_Tala
   a trans-delta2-cis,cis-delta5,23-C42:3-[acp] + NADH + PROTON cy ⇌ a cis,cis-delta5,23-C42:2-[acp] + NAD+  (cytosol)
   Genes: G185E-5668

669. _RXN1G_182_Tala
   a cis,cis-delta5,23-3-oxo-C42:2-[acp] + NADPH + PROTON cy ⇌ a cis,cis-delta5,23-3-hydroxyC42:2-[acp] + NADP+  (cytosol)
   Genes: G185E-5667

670. _RXN1G_214_Tala
   a cis,cis-delta5,23-3-hydroxyC42:2-[acp] ⇌ a trans-delta2-cis,cis-delta5,23-C42:3-[acp] + H2O  (cytosol)
   Genes: G185E-4778 or G185E-4777

671. _RXN1G_1057_Tala
   a trans-delta2-cis,cis-delta19,31-C50:3-[acp] + NADH + PROTON cy ⇌ a cis,cis-delta19,31-C50:2-[acp] + NAD+  (cytosol)
   Genes: G185E-5668

672. _RXN1G_951_Tala
   a cis,cis-delta19,31-3-oxo-C50:2-[acp] + NADPH + PROTON cy ⇌ a cis,cis-delta19,31-3-hydroxyC50:2-[acp] + NADP+  (cytosol)
   Genes: G185E-5667

673. _RXN1G_1004_Tala
   a cis,cis-delta19,31-3-hydroxyC50:2-[acp] ⇌ a trans-delta2-cis,cis-delta19,31-C50:3-[acp] + H2O  (cytosol)
   Genes: G185E-4779 or G185E-4778

674. _RXN1G_820_Tala
   a trans-delta2-cis,cis-delta17,29-C48:3-[acp] + NADH + PROTON cy ⇌ a cis,cis-delta17,29-C48:2-[acp] + NAD+  (cytosol)
   Genes: G185E-5668

675. _RXN1G_717_Tala
   a cis,cis-delta17,29-3-oxo-C48:2-[acp] + NADPH + PROTON cy ⇌ a cis,cis-delta 17,29-3-hydroxy C48:2-[acyl-carrier-protein] + NADP+  (cytosol)
   Genes: G185E-5667

676. _RXN1G_760_Tala
   a cis,cis-delta 17,29-3-hydroxy C48:2-[acyl-carrier-protein] ⇌ a trans-delta2-cis,cis-delta17,29-C48:3-[acp] + H2O  (cytosol)
   Genes: G185E-4779 or G185E-4778

677. _RXN1G_607_Tala
   a trans-delta2-cis,cis-delta15,27-C46:3-[acp] + NADH + PROTON cy ⇌ a cis,cis-delta15,27-C46:2-[acp] + NAD+  (cytosol)
   Genes: G185E-5668

678. _RXN1G_481_Tala
   a cis,cis-delta15,27-3-oxo-C46:2-[acp] + NADPH + PROTON cy ⇌ a cis,cis-delta15,27-3-hydroxyC46:2-[acp] + NADP+  (cytosol)
   Genes: G185E-5667

679. _RXN1G_554_Tala
   a cis,cis-delta15,27-3-hydroxyC46:2-[acp] ⇌ a trans-delta2-cis,cis-delta15,27-C46:3-[acp] + H2O  (cytosol)
   Genes: G185E-4779 or G185E-4778

680. _RXN1G_337_Tala
   a trans-delta2-cis,cis-delta13,25-C44:3-[acp] + NADH + PROTON cy ⇌ a cis,cis-delta13,25-C44:2-[acp] + NAD+  (cytosol)
   Genes: G185E-5668

681. _RXN1G_203_Tala
   a cis,cis-delta13,25-3-oxo-C44:2-[acp] + NADPH + PROTON cy ⇌ a cis,cis 13,25-3-hydroxy C44:2-[acyl-carrier-protein] + NADP+  (cytosol)
   Genes: G185E-5667

682. _RXN1G_294_Tala
   a cis,cis 13,25-3-hydroxy C44:2-[acyl-carrier-protein] ⇌ a trans-delta2-cis,cis-delta13,25-C44:3-[acp] + H2O  (cytosol)
   Genes: G185E-4778 or G185E-4777

683. _RXN1G_196_Tala
   a trans-delta2-cis,cis-delta11,23-C42:3-[acp] + NADH + PROTON cy ⇌ a cis,cis-delta11,23-C42:2-[acp] + NAD+  (cytosol)
   Genes: G185E-5668

684. _RXN1G_637_Tala
   a cis,cis-delta11,23-3-oxo-C42:2-[acp] + NADPH + PROTON cy ⇌ a cis,cis-delta 11,23-3-hydroxy C42:2-[acyl-carrier-protein] + NADP+  (cytosol)
   Genes: G185E-5667

685. _RXN1G_127_Tala
   a cis,cis-delta 11,23-3-hydroxy C42:2-[acyl-carrier-protein] ⇌ a trans-delta2-cis,cis-delta11,23-C42:3-[acp] + H2O  (cytosol)
   Genes: G185E-4778 or G185E-4777

686. _RXN1G_509_Tala
   a trans-delta2-cis,cis-9,21-C40:3-[acp] + NADH + PROTON cy ⇌ a cis,cis-delta9,21-C40:2-[acp] + NAD+  (cytosol)
   Genes: G185E-5668

687. _RXN1G_252_Tala
   a cis,cis-delta9,21-3-oxo-C40:2-[acp] + NADPH + PROTON cy ⇌ a cis,cis-delta 9,21-3-hydroxy C40:2-[acyl-carrier-protein] + NADP+  (cytosol)
   Genes: G185E-5667

688. _RXN1G_309_Tala
   a cis,cis-delta 9,21-3-hydroxy C40:2-[acyl-carrier-protein] ⇌ a trans-delta2-cis,cis-9,21-C40:3-[acp] + H2O  (cytosol)
   Genes: G185E-4778 or G185E-4777

689. _RXN1G_339_Tala
   a trans-delta2-cis-cis-delta7-19-C38:3-[acp] + NADH + PROTON cy ⇌ a cis,cis-delta7,19-C38:2-[acp] + NAD+  (cytosol)
   Genes: G185E-5668

690. _RXN1G_262_Tala
   a cis,cis-delta7,19-3-oxo-C38:2-[acp] + NADPH + PROTON cy ⇌ a cis,cis-delta7,19-3-hydroxyC38:2-[acp] + NADP+  (cytosol)
   Genes: G185E-5667

691. _RXN1G_308_Tala
   a cis,cis-delta7,19-3-hydroxyC38:2-[acp] ⇌ a trans-delta2-cis-cis-delta7-19-C38:3-[acp] + H2O  (cytosol)
   Genes: G185E-4778 or G185E-4777

692. _RXN1G_193_Tala
   a trans-delta2-cis,cis-5,17-C36:3-[acp] + NADH + PROTON cy ⇌ a cis,cis-delta5,17-C36:2-[acp] + NAD+  (cytosol)
   Genes: G185E-5668

693. _RXN1G_408_Tala
   a cis,cis-delta5,17-3-oxo-C36:2-[acp] + NADPH + PROTON cy ⇌ a cis,cis-delta5,17-3-hydroxyC36:2[acp] + NADP+  (cytosol)
   Genes: G185E-5667

694. _RXN1G_464_Tala
   a cis,cis-delta5,17-3-hydroxyC36:2[acp] ⇌ a trans-delta2-cis,cis-5,17-C36:3-[acp] + H2O  (cytosol)
   Genes: G185E-4778 or G185E-4777

695. _RXN1G_287_Tala
   a cis-delta21-3-oxo-C40:1-[acp] + NADPH + PROTON cy ⇌ a cis-delta21-3-hydroxyC40:1-[acp] + NADP+  (cytosol)
   Genes: G185E-5667

696. _RXN1G_355_Tala
   a cis-delta21-3-hydroxyC40:1-[acp] ⇌ a trans-delta2-cis-delta21-C40:2-[acp] + H2O  (cytosol)
   Genes: G185E-4778 or G185E-4777

697. _RXN1G_53_Tala
   a trans-delta2-cis-delta21-C40:2-[acp] ⇌ a cis,cis-delta3,21-C40:2-[acp]  (cytosol)
   Genes: G185E-5309 or G185E-5308

698. _RXN1G_1130_Tala
   a trans-delta2-cis-delta19-C38:2-[acp] + NADH + PROTON cy ⇌ a cis-delta19-C38:1-[acp] + NAD+  (cytosol)
   Genes: G185E-5668

699. _RXN1G_1053_Tala
   a cis-delta19-3-oxo-C38:1-[acp] + NADPH + PROTON cy ⇌ a cis-delta19-3-hydroxyC38:1-[acp] + NADP+  (cytosol)
   Genes: G185E-5667

700. _RXN1G_1084_Tala
   a cis-delta19-3-hydroxyC38:1-[acp] ⇌ a trans-delta2-cis-delta19-C38:2-[acp] + H2O  (cytosol)
   Genes: G185E-4778 or G185E-4777

701. _RXN1G_962_Tala
   a trans-delta2-cis-delta17-C36:2-[acp] + NADH + PROTON cy → a cis-delta17-C36:1-[acp] + NAD+  (cytosol)
   Genes: G185E-5668

702. _RXN1G_881_Tala
   a cis-delta17-3-oxo-C36:1-[acp] + NADPH + PROTON cy ⇌ a cis-delta17-3-hydroxyC36:1-[acp] + NADP+  (cytosol)
   Genes: G185E-5667

703. _RXN1G_912_Tala
   a cis-delta17-3-hydroxyC36:1-[acp] ⇌ a trans-delta2-cis-delta17-C36:2-[acp] + H2O  (cytosol)
   Genes: G185E-4778 or G185E-4777

704. _RXN1G_396_Tala
   a trans-delta2-cis-delta15-C34:2-[acp] + NADH + PROTON cy ⇌ a cis-delta15-C34:1-[acp] + NAD+  (cytosol)
   Genes: G185E-5668

705. _RXN1G_358_Tala
   a cis-delta15-3-oxo-C34:1-[acp] + NADPH + PROTON cy ⇌ a cis-delta15-3-hydroxyC34:1-[acp] + NADP+  (cytosol)
   Genes: G185E-5667

706. _RXN1G_377_Tala
   a cis-delta15-3-hydroxyC34:1-[acp] ⇌ a trans-delta2-cis-delta15-C34:2-[acp] + H2O  (cytosol)
   Genes: G185E-4778 or G185E-4777

707. _RXN1G_674_Tala
   a trans-delta2-cis-delta15-C34:2-[acp] ⇌ a cis,cis-delta3,15-C34:2-[acp]  (cytosol)
   Genes: G185E-5308 or G185E-5309

708. _RXN1G_299_Tala
   a trans-delta2-cis-delta13-C32:2-[acp] + NADH + PROTON cy ⇌ a cis-delta13-C32:1-[acp] + NAD+  (cytosol)
   Genes: G185E-5668

709. _RXN1G_260_Tala
   a cis-delta13-3-oxo-C32:1-[acp] + NADPH + PROTON cy ⇌ a cis-delta13-3-hydroxyC32:1-[acp] + NADP+  (cytosol)
   Genes: G185E-5667

710. _RXN1G_279_Tala
   a cis-delta13-3-hydroxyC32:1-[acp] ⇌ a trans-delta2-cis-delta13-C32:2-[acp] + H2O  (cytosol)
   Genes: G185E-4778 or G185E-4777

711. _RXN1G_210_Tala
   a trans-delta2-cis-delta11-C30:2-[acp] + NADH + PROTON cy ⇌ a cis-delta11-C30:1-[acp] + NAD+  (cytosol)
   Genes: G185E-5668

712. _RXN1G_163_Tala
   a cis-delta11-3-oxo-C30:1-[acp] + NADPH + PROTON cy ⇌ a cis-delta11-3-hydroxyC30:1-[acp] + NADP+  (cytosol)
   Genes: G185E-5667

713. _RXN1G_188_Tala
   a cis-delta11-3-hydroxyC30:1-[acp] ⇌ a trans-delta2-cis-delta11-C30:2-[acp] + H2O  (cytosol)
   Genes: G185E-4778 or G185E-4777

714. _UDP_N_ACETYLGLUCOSAMINE_4_EPIMERASE_RXN_Tala
   UDP-N-acetyl-D-glucosamine ⇌ LFTYTUAZOPRMMI-NESSUJCYSA-L  (cytosol)
   Genes: BSU38860 or G-10027 or G-10028 or HS04117 or G-10034 or G-44735 or G185E-7913

715. _111136_RXN_Tala
   2 NAD+ + UDP-N-acetyl-D-glucosamine + H2O ⇌ 2 NADH + 3 PROTON cy + (2S,3S,4R,5R,6R)-5-acetamido-6-({[({[(2R,3S,4R,5R)-5-(2,4-dioxo-3,4-dihydropyrimidin-1(2H)-yl)-3,4-dihydroxytetrahydrofuran-2-yl]methoxy}phosphinato)oxy]phosphinato}oxy)-3,4-dihydroxytetrahydro-2H-pyran-2-carboxylate  (cytosol)
   Genes: G-15292 or G-17654

716. _RXN1G_285_Tala
   a trans-delta2-cis-delta9-C28:2-[acp] + NADH + PROTON cy ⇌ a cis-delta9-C28:1-[acp] + NAD+  (cytosol)
   Genes: G185E-5668

717. _RXN1G_240_Tala
   a cis-delta9-3-oxo-C28:1-[acp] + NADPH + PROTON cy ⇌ a cis-delta9-3-hydroxyC28:1-[acp] + NADP+  (cytosol)
   Genes: G185E-5667

718. _RXN1G_266_Tala
   a cis-delta9-3-hydroxyC28:1-[acp] ⇌ a trans-delta2-cis-delta9-C28:2-[acp] + H2O  (cytosol)
   Genes: G185E-4778 or G185E-4777

719. _RXN1G_37_Tala
   a trans-delta2-cis-delta7-C26:2-[acp] + NADH + PROTON cy ⇌ a cis-delta7-C26:1-[acp] + NAD+  (cytosol)
   Genes: G185E-5668

720. _RXN1G_364_Tala
   a cis-delta7-3-oxo-C26:1-[acp] + NADPH + PROTON cy ⇌ a cis-delta7-3-hydroxyC26:1-[acp] + NADP+  (cytosol)
   Genes: G185E-5667

721. _RXN1G_420_Tala
   a cis-delta7-3-hydroxyC26:1-[acp] ⇌ a trans-delta2-cis-delta7-C26:2-[acp] + H2O  (cytosol)
   Genes: G185E-4778 or G185E-4777

722. _RXN1G_171_Tala
   a trans-delta2-cis-delta5-C24:2-[acp] + NADH + PROTON cy ⇌ a cis-delta5-C24:1-[acp] + NAD+  (cytosol)
   Genes: G185E-5668

723. _RXN1G_72_Tala
   a cis-delta5-3-oxo-C24:1-[acp] + NADPH + PROTON cy ⇌ a cis-delta5-3-hydroxyC24:1-[acp] + NADP+  (cytosol)
   Genes: G185E-5667

724. _RXN1G_27_Tala
   a cis-delta5-3-hydroxyC24:1-[acp] ⇌ a trans-delta2-cis-delta5-C24:2-[acp] + H2O  (cytosol)
   Genes: G185E-4778 or G185E-4777

725. _RXN1G_526_Tala
   a trans-tetracos-2-enoyl-[acp] + NADH + PROTON cy ⇌ Lignoceroyl-ACPs + NAD+  (cytosol)
   Genes: G185E-6762

726. _RXN1G_508_Tala
   3-oxo-lignoceroyl-ACPs + NADPH + PROTON cy ⇌ R-3-hydroxylignoceroyl-ACPs + NADP+  (cytosol)
   Genes: G185E-6762

727. _RXN1G_517_Tala
   R-3-hydroxylignoceroyl-ACPs ⇌ a trans-tetracos-2-enoyl-[acp] + H2O  (cytosol)
   Genes: G185E-6762

728. _RXN1G_499_Tala
   Behenoyl-ACPs + Malonyl-CoA + PROTON cy ⇌ 3-oxo-lignoceroyl-ACPs + CO2 + CoA  (cytosol)
   Genes: G185E-6762

729. _RXN1G_488_Tala
   a trans-docos-2-enoyl-[acp] + NADH + PROTON cy ⇌ Behenoyl-ACPs + NAD+  (cytosol)
   Genes: G185E-6762

730. _NICONUCADENYLYLTRAN_RXN_Tala
   Nicotinate D-ribonucleotide + ATP + PROTON cy ⇌ Deamino-NAD+ + Diphosphate  (cytosol)
   Genes: YGR010W or YLR328W or HS10701 or HS08173 or HS08953 or G6350

731. _NAD_SYNTH_NH3_RXN_Tala
   Ammonia + ATP + Deamino-NAD+ → PROTON cy + AMP + Diphosphate + NAD+  (cytosol)
   Genes: EG10663

732. _QUINOPRIBOTRANS_RXN_Tala
   2 PROTON cy + 5-Phospho-alpha-D-ribose 1-diphosphate + Quinolinate → CO2 + Nicotinate D-ribonucleotide + Diphosphate  (cytosol)
   Genes: YFR047C or G-9689 or G-9690 or AT2G01350 or HS02508 or EG11546

733. _DMBPPRIBOSYLTRANS_RXN_Tala
   Nicotinate D-ribonucleotide + 5,6-Dimethylbenzimidazole → N1-(5-Phospho-alpha-D-ribosyl)-5,6-dimethylbenzimidazole + Nicotinate + PROTON cy  (cytosol)
   Genes: G-10055 or G-10080 or G-44074 or G-44075

734. _NICOTINATEPRIBOSYLTRANS_RXN_Tala
   Nicotinate + 5-Phospho-alpha-D-ribose 1-diphosphate + ATP + H2O → Nicotinate D-ribonucleotide + Diphosphate + ADP + Phosphate  (cytosol)
   Genes: YOR209C or EG10742

735. _RIBOFLAVINSYNDEAM_RXN_Tala
   PROTON cy + H2O + 2,5-Diamino-6-(ribosylamino)-4-(3H)-pyrimidinone 5'-phosphate ⇌ 5-Amino-6-(5'-phosphoribosylamino)uracil + Ammonia  (cytosol)
   Genes: AT4G20960 or G-58287 or EG11321

736. _RIBOFLAVINSYNREDUC_RXN_Tala
   5-Amino-6-(5'-phosphoribosylamino)uracil + NADPH + PROTON cy ⇌ 5-Amino-6-(5'-phosphoribitylamino)uracil + NADP+  (cytosol)
   Genes: G-15493 or G-58287 or EG11321

737. _RIBOPHOSPHAT_RXN_Tala
   5-Amino-6-(5'-phosphoribitylamino)uracil + H2O → 4-(1-D-Ribitylamino)-5-aminouracil + Phosphate  (cytosol)
   Genes: BSU04040 or G6442 or EG11202

738. _LUMAZINESYN_RXN_Tala
   4-(1-D-Ribitylamino)-5-aminouracil + 3,4-dihydroxy-2-butanone 4-phosphate → 6,7-Dimethyl-8-(1-D-ribityl)lumazine + PROTON cy + Phosphate + 2 H2O  (cytosol)
   Genes: YOL143C or G-11173 or G-11176 or AT2G44050 or EG11322

739. _RIBOFLAVIN_SYN_RXN_Tala
   2 6,7-Dimethyl-8-(1-D-ribityl)lumazine + PROTON cy → 4-(1-D-Ribitylamino)-5-aminouracil + Riboflavin  (cytosol)
   Genes: YBR256C or G-11171 or G-11175 or AT2G20690 or EG11406

740. _RIBOFLAVINKIN_RXN_Tala
   Riboflavin + ATP ⇌ FMN + ADP + PROTON cy  (cytosol)
   Genes: YDR236C or G-11174 or AT4G21470 or HS05938 or EG11079

741. _FADSYN_RXN_Tala
   FMN + ATP + PROTON cy ⇌ FAD + Diphosphate  (cytosol)
   Genes: YDL045C or G-11174 or AT4G21470 or HS08520 or G-12754 or EG11079

742. _FMNREDUCT_RXN_Tala
   FMN + NADH + 2 PROTON cy ⇌ Reduced FMN + NAD+  (cytosol)
   Genes: G-10077 or G-14969 or EG10334

743. _RXN_8771_Tala
   Reduced FMN + O2 ⇌ 5,6-Dimethylbenzimidazole + D-Erythrose 4-phosphate + 2,4,5,6-pyrimidinetetrol  (cytosol)
   Genes: G-10023

744. _DAHPSYN_RXN_Tala
   Phosphoenolpyruvate + D-Erythrose 4-phosphate + H2O → 2-Dehydro-3-deoxy-D-arabino-heptonate 7-phosphate + Phosphate  (cytosol)
   Genes: G-279 or EG10078 or EG10080 or EG10079

745. _3_DEHYDROQUINATE_SYNTHASE_RXN_Tala
   2-Dehydro-3-deoxy-D-arabino-heptonate 7-phosphate → 3-Dehydroquinate + Phosphate  (cytosol)
   Genes: EG10074 or YDR127W or G-280

746. _3_DEHYDROQUINATE_DEHYDRATASE_RXN_Tala
   3-Dehydroquinate ⇌ H2O + 3-Dehydroshikimate  (cytosol)
   Genes: G-281 or G-32 or G-11731 or G-11160 or YDR127W or G-11730 or G-11738 or AT3G06350 or EG10076

747. _27739_RXN_Tala
   PROTON cy + Glycerol 3-phosphate + CTP ⇌ CDPglycerol + Diphosphate  (cytosol)
   Genes: BSU35740 or G-44668 or G-44685

748. _IGPSYN_RXN_Tala
   PROTON cy + 1-(2-Carboxyphenylamino)-1-deoxy-D-ribulose 5-phosphate → C'-(3-Indolyl)-glycerol 3-phosphate + CO2 + H2O  (cytosol)
   Genes: G-232 or G-2641 or G-2662 or EG11026

749. _RXN0_2381_Tala
   C'-(3-Indolyl)-glycerol 3-phosphate ⇌ Indole + Glyceraldehyde 3-phosphate  (cytosol)
   Genes: G-233 or G-2621 or G-7842 or G-7841 or EG11024

750. _RXN0_2382_Tala
   L-Serine + Indole → L-Tryptophan + H2O  (cytosol)
   Genes: G-234 or G-2603 or G-2622 or AT5G54810 or AT5G38530 or EG11025

751. _RXN_8665_Tala
   L-Tryptophan + O2 → L Formylkynurenine  (cytosol)
   Genes: HS05502 or HS07771 or YJR078W or G-5762 or G-44210

752. _ARYLFORMAMIDASE_RXN_Tala
   L Formylkynurenine + H2O → L Kynurenine + Formate + PROTON cy  (cytosol)
   Genes: G-5761 or YJL060W or G-11450 or G-44209

753. _KYNURENINASE_RXN_Tala
   L Kynurenine + H2O → PROTON cy + L-Alanine + Anthranilate  (cytosol)
   Genes: G-5485 or G-11454 or HS03952

754. _PRTRANS_RXN_Tala
   Anthranilate + 5-Phospho-alpha-D-ribose 1-diphosphate → N-(5-Phospho-D-ribosyl)anthranilate + Diphosphate  (cytosol)
   Genes: G-239 or EG11027

755. _PRAISOM_RXN_Tala
   N-(5-Phospho-D-ribosyl)anthranilate ⇌ 1-(2-Carboxyphenylamino)-1-deoxy-D-ribulose 5-phosphate  (cytosol)
   Genes: G-231 or G-34499 or EG11026